2702.521 (emmamglass/bacterialvaginosis_interactions): Glycine, serine and threonine metabolism
Organism: Gardnerella vaginalis
11 reactions and 12 genes.
The model file names no subsystems; reactions are grouped by the subsystem or pathway that their identifiers have in BiGG, VMH, KEGG or MetaCyc, so a group may be only a fragment of its pathway.
Gene identifiers with a prefix, such as gvh:HMPREF9231_1241, appear to be sequence matches in KEGG and can belong to other species.

- L-Homoserine + NAD ⇌ L-Aspartate4-semialdehyde + NADH + H+ in the cytosol. Homoserine Dehydrogenase (EC 1.1.1.3), encoded by gvh:HMPREF9231_1241.
- NADP + L-Homoserine ⇌ NADPH + H+ + L-Aspartate4-semialdehyde in the cytosol. Homoserine Dehydrogenase (EC 1.1.1.3), encoded by gvh:HMPREF9231_1241.
- 4-Phospho-L-aspartate + NADPH + H+ ⇌ NADP + Phosphate + L-Aspartate4-semialdehyde in the cytosol. Aspartate-Semialdehyde Dehydrogenase (EC 1.2.1.11), encoded by gvg:HMPREF0421_20040 or kci:CKCE_0405.
- ATP + L-Homoserine → ADP + H+ + O-Phospho-L-homoserine in the cytosol. ATP:L-homoserine O-phosphotransferase (EC 2.7.1.39), encoded by gvg:HMPREF0421_20316 or gvh:HMPREF9231_1047.
- O-Phospho-L-homoserine + H2O → L-Threonine + Phosphate in the cytosol. O-Phospho-L-homoserine phospho-lyase (adding water) (EC 4.2.3.1, 4.2.99.2), encoded by gvh:HMPREF9231_0704.
- Ectoine + H2O ⇌ (2S)-2-acetamido-4-aminobutanoate in the cytosol. R09800 (EC 3.5.4.44), encoded by bkw:BkAM31D_11445 or rsq:Rsph17025_3177.
- ATP + L-Aspartate ⇌ ADP + 4-Phospho-L-aspartate in the cytosol. Aspartate Kinase (EC 2.7.2.4), encoded by gvg:HMPREF0421_20042 or blo:BL0493.
- phosphoserine + H2O → Phosphate + L-Serine in the cytosol. L-O-Phosphoserine phosphohydrolase (EC 3.1.3.3), encoded by gvg:HMPREF0421_20795.
- L-Serine → NH3 + Pyruvate in the cytosol. L-Serine Ammonia-Lyase (EC 4.2.1.13, 4.3.1.17, 4.3.1.19), encoded by gvg:HMPREF0421_20456.
- Indoleglycerol phosphate + L-Serine ⇌ H2O + L-Tryptophan + Glyceraldehyde3-phosphate in the cytosol. L-Serine Hydro-Lyase [Adding 1-C-(Indol-3-Yl)Glycerol 3-Phosphate; L-Tryptophan And Glyceraldehyde-3-Phosphate-Forming] (EC 4.2.1.20), no gene assigned.
- L-Serine + Tetrahydrofolate ⇌ H2O + Glycine + 5-10-Methylenetetrahydrofolate in the cytosol. Threonine Aldolase (EC 2.1.2.1), no gene assigned.